AGORA2 Porphyromonas uenonis 60 3: Aminosugar metabolism
Organism: Porphyromonas uenonis 60 3
9 reactions and 7 genes.
Reactions are grouped by the subsystem they have in other AGORA2 strains.

- N-acetyl-D-glucosamine 6-phosphate(2-) <=> N-Acetyl-D-glucosamine 1-phosphate in the cytoplasm. Phosphoacetylglucosamine Mutase (EC 5.4.2.3), no gene assigned.
- N-Acetyl-D-glucosamine 1-phosphate + H+ + UTP => Diphosphate + UDP-N-acetyl-alpha-D-glucosamine(2-) in the cytoplasm. UDP-N-Acetylglucosamine Diphosphorylase (EC 2.7.7.23), no gene assigned.
- UDP-N-acetyl-alpha-D-glucosamine(2-) <=> UDP-N-acetyl-D-galactosamine(2-) in the cytoplasm. UDP-N-Acetylglucosamine 4-Epimerase (EC 5.1.3.7), encoded by g.2611.peg.1414.
- (R)-3-Hydroxytetradecanoyl-[acyl-carrier protein] + UDP-N-acetyl-alpha-D-glucosamine(2-) <=> acyl carrier protein + UDP-3-O-(3-hydroxytetradecanoyl)-N-acetylglucosamine in the cytoplasm. UDP-N-acetylglucosamine acyltransferase (EC 2.3.1.129), encoded by g.2611.peg.312.
- Phosphoenolpyruvate + UDP-N-acetyl-alpha-D-glucosamine(2-) <=> phosphate + UDP-N-acetyl-3-O-(1-carboxyvinyl)-D-glucosamine in the cytoplasm. UDP-N-acetylglucosamine 1-carboxyvinyltransferase (EC 2.5.1.7), encoded by g.2611.peg.257.
- N,N-diacetylchitobiose + H2O <=> 2 N-acetyl-D-glucosamine in the cytoplasm. Hexosaminidase (EC 3.2.1.52), encoded by g.2611.peg.1473.
- N-acetyl-D-glucosamine + H2O => Acetate + D-Glucosamine in the cytoplasm. N-Acetyl-D-glucosamine amidohydrolase, encoded by g.2611.peg.610.
- CDPglucose => CDP-4-dehydro-6-deoxy-D-glucose + H2O in the cytoplasm. CDPglucose 4,6-hydro-lyase (EC 4.2.1.45), encoded by g.2611.peg.717.
- D-Glucosamine 6-phosphate + H2O => D-Fructose 6-phosphate + Ammonium in the cytoplasm. Glucosamine-6-Phosphate Deaminase (EC 3.5.99.6), encoded by g.2611.peg.810.

Genes: g.2611.peg.610, g.2611.peg.1473, g.2611.peg.717, g.2611.peg.810, g.2611.peg.1414, g.2611.peg.312, g.2611.peg.257